Sphingolipid metabolism in Escherichia coli 4 0522
Subsystem of AGORA2 Escherichia coli 4 0522, a genome-scale metabolic model of Escherichia coli 4 0522, version 2.01. It holds 13 reactions and 7 genes.

1. N-Acetyl-D-galactosaminyl-(N-acetylneuraminyl)-D-galactosyl-D-glucosylceramide Hydrolase
   N-Acetyl-D-galactosaminyl-1,4-beta-N-acetylneuraminyl-2,3-alpha-D- galactosyl-1,4-beta-D-glucosylceramide + H2O <-> N-acetylneuraminate + GA2  (cytosol)
   Genes: WP_000871517.1

2. (N-Acetylneuraminyl)-D-galactosyl-D-glucosylceramide hydrolase
   beta-D-Galactosyl-1,4-beta-D-glucosylceramide + N-acetylneuraminate <-> alpha-N-acetylneuraminosyl-(2->3)-beta-D-galactosyl-(1->4)-beta-D-glucosylceramide(1-) + H2O  (cytosol)
   Genes: WP_000871517.1

3. beta-D-Galactosyl-1,4-beta-D-glucosylceramide galactohydrolase
   beta-D-Galactosyl-1,4-beta-D-glucosylceramide + H2O <-> D-Galactose + D-glucosyl-N-acylsphingosine  (cytosol)
   Genes: EC40522_RS23470

4. beta-D-Galactosyl-1,4-beta-D-glucosylceramide galactohydrolase
   beta-D-Galactosyl-1,4-beta-D-glucosylceramide + H2O <-> beta D-Galactose + D-glucosyl-N-acylsphingosine  (cytosol)
   Genes: EC40522_RS23470

5. Phosphatidate Phosphatase, EC 3.1.3.4
   ceramide 1-phosphate(2-) + H2O -> N-acylsphingosine + phosphate  (cytosol)
   Genes: WP_001344715.1

6. Sphingomyelin Synthase (Homo Sapiens)
   N-acylsphingosine + Phosphatidylcholine -> diglyceride + sphingomyelin betaine  (cytosol)
   Genes: WP_000461661.1

7. Sphingomyelin Phosphodiesterase, EC 3.1.4.12
   H2O + sphingomyelin betaine -> choline phosphate(1-) + N-acylsphingosine + H+  (cytosol)
   Genes: EC40522_RS20790

8. S-Adenosyl-L-Methionine:Phosphodimethylethanolamine N-Methyltransferase, EC 2.1.1.103
   Phosphodimethylethanolamine + S-Adenosyl-L-methionine <-> S-Adenosyl-L-homocysteine + choline phosphate(1-)  (cytosol)
   Genes: WP_000139040.1

9. S-Adenosyl-L-Methionine:Methylethanolamine Phosphate N-Methyltransferase, EC 2.1.1.103
   N-methylethanolaminium phosphate(1-) + S-Adenosyl-L-methionine <-> Phosphodimethylethanolamine + S-Adenosyl-L-homocysteine + 2 H+  (cytosol)
   Genes: WP_000139040.1

10. Phosphatidate Phosphatase, EC 3.1.3.4
   H2O + sphingosine 1-phosphate(1-) -> phosphate + sphingosine(1+)  (cytosol)
   Genes: WP_001344715.1

11. Sialidase, Cytosol (Neu2)
   N-acetylneuraminosyl-D-galactosyl-N-acetyl-D-galactosaminyl-(N-acetylneuraminosyl)-D-galactosyl-D-glucosylceramide dianion + H2O -> N-acetylneuraminate + ganglioside GM1  (cytosol)
   Genes: WP_000871517.1

12. Serine C-Palmitoyltransferase, EC 2.3.1.50
   H+ + Palmitoyl-CoA (n-C16:0CoA) + L-serine -> (2S)-1-hydroxy-3-oxooctadecan-2-aminium + CO2 + CoA  (cytosol)
   Genes: WP_000184877.1

13. 3-Sn-Phosphatidate Phosphohydrolase Sphingolipid Metabolism, EC 3.1.3.4
   H2O + (2S,3R)-2-azaniumyl-3-hydroxyoctadecyl phosphate -> phosphate + sphinganine(1+)  (cytosol)
   Genes: WP_001344715.1